Beta oxidation of odd-chain fatty acids (mitochondrial) in an organism or community that the file does not name
Subsystem of cleanWorkspace (franciscozorrilla/Chalmers-iGEM2018), a genome-scale metabolic model of an organism or community that the file does not name. It holds 37 reactions.

- FAD + heneicosanoyl-CoA -> (2E)-heneicosenoyl-CoA + FADH2 in the system. Medium-Chain Acyl Coenzyme A Dehydrogenase (EC 1.3.8.7, 1.3.8.8, 1.3.8.9), no gene assigned.
- (2E)-heneicosenoyl-CoA + H2O -> 3-hydroxyheneicosanoyl-CoA in the system. Enoyl Coenzyme A Hydratase (EC 4.2.1.17), no gene assigned.
- 3-hydroxyheneicosanoyl-CoA + NAD+ -> 3-oxoheneicosanoyl-CoA + H+ + NADH in the system. 3-Hydroxyacyl Coenzyme A Dehydrogenase (EC 1.1.1.35, 1.1.1.211), no gene assigned.
- 3-oxoheneicosanoyl-CoA + CoA -> acetyl-CoA + nonadecanoyl-CoA in the system. Acetyl Coenzyme A C-Acyltransferase (EC 2.3.1.16, 1.1.1.211), no gene assigned.
- FAD + nonadecanoyl-CoA -> (2E)-nonadecenoyl-CoA + FADH2 in the system. Medium-Chain Acyl Coenzyme A Dehydrogenase (EC 1.3.8.7, 1.3.8.8, 1.3.8.9), no gene assigned.
- (2E)-nonadecenoyl-CoA + H2O -> 3-hydroxynonadecanoyl-CoA in the system. Enoyl Coenzyme A Hydratase (EC 4.2.1.17), no gene assigned.
- 3-hydroxynonadecanoyl-CoA + NAD+ -> 3-oxononadecanoyl-CoA + H+ + NADH in the system. 3-Hydroxyacyl Coenzyme A Dehydrogenase (EC 1.1.1.35, 1.1.1.211), no gene assigned.
- 3-oxononadecanoyl-CoA + CoA -> acetyl-CoA + heptadecanoyl-CoA in the system. Acetyl Coenzyme A C-Acyltransferase (EC 2.3.1.16, 1.1.1.211), no gene assigned.
- FAD + heptadecanoyl-CoA -> (2E)-heptadecenoyl-CoA + FADH2 in the system. Medium-Chain Acyl Coenzyme A Dehydrogenase (EC 1.3.8.7, 1.3.8.8, 1.3.8.9), no gene assigned.
- (2E)-heptadecenoyl-CoA + H2O -> 3-hydroxyheptadecanoyl-CoA in the system. Enoyl Coenzyme A Hydratase (EC 4.2.1.17), no gene assigned.
- 3-hydroxyheptadecanoyl-CoA + NAD+ -> 3-oxoheptadecanoyl-CoA + H+ + NADH in the system. 3-Hydroxyacyl Coenzyme A Dehydrogenase (EC 1.1.1.35, 1.1.1.211), no gene assigned.
- 3-oxoheptadecanoyl-CoA + CoA -> acetyl-CoA + pentadecanoyl-CoA in the system. Acetyl Coenzyme A C-Acyltransferase (EC 2.3.1.16, 1.1.1.211), no gene assigned.
- FAD + pentadecanoyl-CoA -> (2E)-pentadecenoyl-CoA + FADH2 in the system. Medium-Chain Acyl Coenzyme A Dehydrogenase (EC 1.3.8.7, 1.3.8.8, 1.3.8.9), no gene assigned.
- (2E)-pentadecenoyl-CoA + H2O -> 3-hydroxypentadecanoyl-CoA in the system. Enoyl Coenzyme A Hydratase (EC 4.2.1.17), no gene assigned.
- 3-hydroxypentadecanoyl-CoA + NAD+ -> 3-oxopentadecanoyl-CoA + H+ + NADH in the system. 3-Hydroxyacyl Coenzyme A Dehydrogenase (EC 1.1.1.35, 1.1.1.211), no gene assigned.
- 3-oxopentadecanoyl-CoA + CoA -> acetyl-CoA + tridecanoyl-CoA in the system. Acetyl Coenzyme A C-Acyltransferase (EC 2.3.1.16, 1.1.1.211), no gene assigned.
- FAD + tridecanoyl-CoA -> (2E)-tridecenoyl-CoA + FADH2 in the system. Medium-Chain Acyl Coenzyme A Dehydrogenase (EC 1.3.8.7, 1.3.8.8, 1.3.8.9), no gene assigned.
- (2E)-tridecenoyl-CoA + H2O -> 3-hydroxytridecanoyl-CoA in the system. Enoyl Coenzyme A Hydratase (EC 4.2.1.17), no gene assigned.
- 3-hydroxytridecanoyl-CoA + NAD+ -> 3-oxotridecanoyl-CoA + H+ + NADH in the system. 3-Hydroxyacyl Coenzyme A Dehydrogenase (EC 1.1.1.35, 1.1.1.211), no gene assigned.
- 3-oxotridecanoyl-CoA + CoA -> acetyl-CoA + undecanoyl-CoA in the system. Acetyl Coenzyme A C-Acyltransferase (EC 2.3.1.16, 1.1.1.211), no gene assigned.
- FAD + undecanoyl-CoA -> (2E)-undecenoyl-CoA + FADH2 in the system. Medium-Chain Acyl Coenzyme A Dehydrogenase (EC 1.3.8.7), no gene assigned.
- (2E)-undecenoyl-CoA + H2O -> 3-hydroxyundecanoyl-CoA in the system. Enoyl Coenzyme A Hydratase (EC 4.2.1.17), no gene assigned.
- 3-hydroxyundecanoyl-CoA + NAD+ -> 3-oxoundecanoyl-CoA + H+ + NADH in the system. 3-Hydroxyacyl Coenzyme A Dehydrogenase (EC 1.1.1.35, 1.1.1.211), no gene assigned.
- 3-oxoundecanoyl-CoA + CoA -> acetyl-CoA + nonanoyl-CoA in the system. Acetyl Coenzyme A C-Acyltransferase (EC 2.3.1.16, 1.1.1.211), no gene assigned.
- FAD + nonanoyl-CoA -> (2E)-nonenoyl-CoA + FADH2 in the system. Medium-Chain Acyl Coenzyme A Dehydrogenase (EC 1.3.8.7), no gene assigned.
- (2E)-nonenoyl-CoA + H2O -> 3-hydroxynonanoyl-CoA in the system. Enoyl Coenzyme A Hydratase (EC 4.2.1.17), no gene assigned.
- 3-hydroxynonanoyl-CoA + NAD+ -> 3-oxononanoyl-CoA + H+ + NADH in the system. 3-Hydroxyacyl Coenzyme A Dehydrogenase (EC 1.1.1.35, 1.1.1.211), no gene assigned.
- 3-oxononanoyl-CoA + CoA -> acetyl-CoA + heptanoyl-CoA in the system. Acetyl Coenzyme A C-Acyltransferase (EC 2.3.1.16, 1.1.1.211), no gene assigned.
- FAD + heptanoyl-CoA -> (2E)-heptenoyl-CoA + FADH2 in the system. Medium-Chain Acyl Coenzyme A Dehydrogenase (EC 1.3.8.7), no gene assigned.
- (2E)-heptenoyl-CoA + H2O -> 3-hydroxyheptanoyl-CoA in the system. Enoyl Coenzyme A Hydratase (EC 4.2.1.17), no gene assigned.
- 3-hydroxyheptanoyl-CoA + NAD+ -> 3-oxoheptanoyl-CoA + H+ + NADH in the system. 3-Hydroxyacyl Coenzyme A Dehydrogenase (EC 1.1.1.35, 1.1.1.211), no gene assigned.
- 3-oxoheptanoyl-CoA + CoA -> acetyl-CoA + pentanoyl-CoA in the system. Acetyl Coenzyme A C-Acyltransferase (EC 2.3.1.16, 1.1.1.211), no gene assigned.
- FAD + pentanoyl-CoA -> (2E)-pentenoyl-CoA + FADH2 in the system. 2-Methyl-Branched-Chain-Enoyl Coenzyme A Reductase (EC 1.3.8.5), no gene assigned.
- (2E)-pentenoyl-CoA + H2O -> 3-hydroxypentanoyl-CoA in the system. Enoyl Coenzyme A Hydratase (EC 4.2.1.17), no gene assigned.
- 3-hydroxypentanoyl-CoA + NAD+ -> 3-oxopentanoyl-CoA + H+ + NADH in the system. 3-Hydroxyacyl Coenzyme A Dehydrogenase (EC 1.1.1.35, 1.1.1.211), no gene assigned.
- 3-oxopentanoyl-CoA + CoA -> acetyl-CoA + propanoyl-CoA in the system. Acetyl Coenzyme A C-Acyltransferase (EC 2.3.1.16, 1.1.1.211), no gene assigned.
- (10Z)-heptadecenoyl-CoA + 7 CoA + 6 FAD + 7 H2O + 7 NAD+ -> 7 acetyl-CoA + 6 FADH2 + 7 H+ + 7 NADH + propanoyl-CoA in the system. HMR 3396, no gene assigned.